Pathway: 2-Oxocarboxylic acid metabolism - Alloactinosynnema sp. L-07
KEGG pathway alo01210
Organism: Alloactinosynnema sp. L-07 (Prokaryotes > Bacteria > Actinomycetota > Alloactinosynnema)
The steps and any description are KEGG's general ones. This genome's genes are matched to them by orthology.
Class: Pathway map

2-Oxocarboxylic acids, also called 2-oxo acids and alpha-keto acids, are the most elementary set of metabolites that includes pyruvate (2-oxopropanoate), 2-oxobutanoate, oxaloacetate (2-oxosuccinate) and 2-oxoglutarate. This diagram illustrates the architecture of chain extension and modification reaction modules for 2-oxocarboxylic acids. The chain extension module RM001 is a tricarboxylic pathway where acetyl-CoA derived carbon is used to extend the chain length by one. The chain modification modules RM002 (including RM032) and RM033, together with a reductive amination step (RC00006 or RC00036), generate basic and branched-chain amino acids, respectively. The modification module RM030 is used in the biosynthesis of glucosinolates, a class of plant secondary metabolites, for conversion to oxime followed by addition of thio-glucose moiety. Furthermore, the chain extension from 2-oxoadipate to 2-oxosuberate is followed by coenzyme B biosynthesis in methonogenic archaea.

Valine/isoleucine biosynthesis, pyruvate => valine / 2-oxobutanoate => isoleucine (module M00019, complete in this genome):
1. Pyruvate => (S)-2-Acetolactate. (S)-2-Acetolactate + CO2 <=> 2 Pyruvate (R00226, EC 2.2.1.6). Catalysed by acetolactate synthase I/II/III large subunit: CRK55611, CRK58886; acetolactate synthase I/III small subunit: CRK58885.
2. (S)-2-Acetolactate <=> 3-Hydroxy-3-methyl-2-oxobutanoic acid (R05071, EC 1.1.1.86). Catalysed by ketol-acid reductoisomerase: CRK58884.
3. 3-Hydroxy-3-methyl-2-oxobutanoic acid => (R)-2,3-Dihydroxy-3-methylbutanoate. (R)-2,3-Dihydroxy-3-methylbutanoate + NADP+ <=> 3-Hydroxy-3-methyl-2-oxobutanoic acid + NADPH + H+ (R04440, EC 1.1.1.86). Catalysed by ketol-acid reductoisomerase: CRK58884.
- Alternative to steps 2-3: (S)-2-Acetolactate => (R)-2,3-Dihydroxy-3-methylbutanoate. (R)-2,3-Dihydroxy-3-methylbutanoate + NADP+ <=> (S)-2-Acetolactate + NADPH + H+ (R04439, EC 1.1.1.86). Catalysed by ketol-acid reductoisomerase: CRK58884.
4. (R)-2,3-Dihydroxy-3-methylbutanoate => 3-Methyl-2-oxobutanoic acid. (R)-2,3-Dihydroxy-3-methylbutanoate <=> 3-Methyl-2-oxobutanoic acid + H2O (R04441, EC 4.2.1.9). Catalysed by dihydroxy-acid dehydratase: CRK58888.
5. 3-Methyl-2-oxobutanoic acid <=> L-Valine. L-Valine + 2-Oxoglutarate <=> 3-Methyl-2-oxobutanoic acid + L-Glutamate (R01214, EC 2.6.1.42). Catalysed by branched-chain amino acid aminotransferase: CRK55664, CRK56749, CRK57281.
6. New starting compound: 2-Oxobutanoate => (S)-2-Aceto-2-hydroxybutanoate. Pyruvate + 2-Oxobutanoate <=> (S)-2-Aceto-2-hydroxybutanoate + CO2 (R08648, EC 2.2.1.6). Catalysed by acetolactate synthase I/II/III large subunit: CRK55611, CRK58886; acetolactate synthase I/III small subunit: CRK58885.
7. (S)-2-Aceto-2-hydroxybutanoate <=> (R)-3-Hydroxy-3-methyl-2-oxopentanoate (R05069, EC 1.1.1.86). Catalysed by ketol-acid reductoisomerase: CRK58884.
8. (R)-3-Hydroxy-3-methyl-2-oxopentanoate => (R)-2,3-Dihydroxy-3-methylpentanoate. (R)-2,3-Dihydroxy-3-methylpentanoate + NADP+ <=> (R)-3-Hydroxy-3-methyl-2-oxopentanoate + NADPH + H+ (R05068, EC 1.1.1.86). Catalysed by ketol-acid reductoisomerase: CRK58884.
9. (R)-2,3-Dihydroxy-3-methylpentanoate => (S)-3-Methyl-2-oxopentanoic acid. (R)-2,3-Dihydroxy-3-methylpentanoate <=> (S)-3-Methyl-2-oxopentanoic acid + H2O (R05070, EC 4.2.1.9). Catalysed by dihydroxy-acid dehydratase: CRK58888.
10. (S)-3-Methyl-2-oxopentanoic acid <=> L-Isoleucine. L-Isoleucine + 2-Oxoglutarate <=> (S)-3-Methyl-2-oxopentanoic acid + L-Glutamate (R02199, EC 2.6.1.42). Catalysed by branched-chain amino acid aminotransferase: CRK55664, CRK56749, CRK57281.

Citrate cycle, first carbon oxidation, oxaloacetate => 2-oxoglutarate (module M00010, complete in this genome):
1. Oxaloacetate + Acetyl-CoA => Citrate. Citrate + CoA <=> Acetyl-CoA + H2O + Oxaloacetate (R00351, EC 2.3.3.1). Catalysed by citrate synthase: CRK61337, CRK61345.
2. Citrate => Isocitrate. Citrate <=> cis-Aconitate + H2O (R01325, EC 4.2.1.3). Catalysed by aconitate hydratase: CRK56194. Then: Isocitrate <=> cis-Aconitate + H2O (R01900, EC 4.2.1.3). Catalysed by aconitate hydratase: CRK56194. Alternatively: Citrate <=> Isocitrate (R01324, EC 4.2.1.3). Catalysed by aconitate hydratase: CRK56194.
3. Isocitrate => 2-Oxoglutarate. Isocitrate + NADP+ <=> Oxalosuccinate + NADPH + H+ (R01899, EC 1.1.1.42). Catalysed by isocitrate dehydrogenase: CRK59878. Then: Oxalosuccinate <=> 2-Oxoglutarate + CO2 (R00268, EC 1.1.1.42). Catalysed by isocitrate dehydrogenase: CRK59878. Alternatively: Isocitrate + NADP+ <=> 2-Oxoglutarate + CO2 + NADPH + H+ (R00267, EC 1.1.1.42). Catalysed by isocitrate dehydrogenase: CRK59878.

Ornithine biosynthesis, glutamate => ornithine (module M00028, complete in this genome):
1. L-Glutamate => N-Acetyl-L-glutamate. Acetyl-CoA + L-Glutamate <=> CoA + N-Acetyl-L-glutamate (R00259, EC 2.3.1.1). Catalysed by amino-acid N-acetyltransferase: CRK58471; glutamate N-acetyltransferase / amino-acid N-acetyltransferase: CRK58030; N-acetylglutamate synthase: CRK61675.
2. N-Acetyl-L-glutamate => N-Acetyl-L-glutamate 5-phosphate. ATP + N-Acetyl-L-glutamate <=> ADP + N-Acetyl-L-glutamate 5-phosphate (R02649, EC 2.7.2.8). Catalysed by acetylglutamate kinase: CRK58029.
3. N-Acetyl-L-glutamate 5-phosphate => N-Acetyl-L-glutamate 5-semialdehyde. N-Acetyl-L-glutamate 5-semialdehyde + Orthophosphate + NADP+ <=> N-Acetyl-L-glutamate 5-phosphate + NADPH + H+ (R03443, EC 1.2.1.38). Catalysed by N-acetyl-gamma-glutamyl-phosphate reductase: CRK58031.
4. N-Acetyl-L-glutamate 5-semialdehyde => N-Acetylornithine. N-Acetylornithine + 2-Oxoglutarate <=> N-Acetyl-L-glutamate 5-semialdehyde + L-Glutamate (R02283, EC 2.6.1.11). Catalysed by acetylornithine/N-succinyldiaminopimelate aminotransferase: CRK58028.
5. N-Acetylornithine => L-Ornithine. N-Acetylornithine + L-Glutamate <=> L-Ornithine + N-Acetyl-L-glutamate (R02282, EC 2.3.1.35). Catalysed by glutamate N-acetyltransferase / amino-acid N-acetyltransferase: CRK58030.

Leucine biosynthesis, 2-oxoisovalerate => 2-oxoisocaproate (module M00432, complete in this genome):
1. 3-Methyl-2-oxobutanoic acid + Acetyl-CoA => alpha-Isopropylmalate. alpha-Isopropylmalate + CoA <=> Acetyl-CoA + 3-Methyl-2-oxobutanoic acid + H2O (R01213, EC 2.3.3.13). Catalysed by 2-isopropylmalate synthase: CRK58875, CRK61004.
2. alpha-Isopropylmalate => (2R,3S)-3-Isopropylmalate. alpha-Isopropylmalate <=> 2-Isopropylmaleate + H2O (R03968, EC 4.2.1.33). Catalysed by 3-isopropylmalate/(R)-2-methylmalate dehydratase large subunit: CRK58734; 3-isopropylmalate/(R)-2-methylmalate dehydratase small subunit: CRK58733. Then: (2R,3S)-3-Isopropylmalate <=> 2-Isopropylmaleate + H2O (R04001, EC 4.2.1.33). Catalysed by 3-isopropylmalate/(R)-2-methylmalate dehydratase large subunit: CRK58734; 3-isopropylmalate/(R)-2-methylmalate dehydratase small subunit: CRK58733.
3. (2R,3S)-3-Isopropylmalate => 4-Methyl-2-oxopentanoate. (2R,3S)-3-Isopropylmalate + NAD+ <=> (2S)-2-Isopropyl-3-oxosuccinate + NADH + H+ (R04426, EC 1.1.1.85). Catalysed by 3-isopropylmalate dehydrogenase: CRK58879. Then: 4-Methyl-2-oxopentanoate + CO2 <=> (2S)-2-Isopropyl-3-oxosuccinate (R01652). Non-enzymatic.

Ectoine biosynthesis, aspartate => ectoine (module M00033, partly present):
1. L-Aspartate => 4-Phospho-L-aspartate. ATP + L-Aspartate <=> ADP + 4-Phospho-L-aspartate (R00480, EC 2.7.2.4). Catalysed by aspartate kinase: CRK61015.
2. 4-Phospho-L-aspartate => L-Aspartate 4-semialdehyde. L-Aspartate 4-semialdehyde + Orthophosphate + NADP+ <=> 4-Phospho-L-aspartate + NADPH + H+ (R02291, EC 1.2.1.11). Catalysed by aspartate-semialdehyde dehydrogenase: CRK61016.
3. L-Aspartate 4-semialdehyde => L-2,4-Diaminobutanoate. L-Glutamate + L-Aspartate 4-semialdehyde <=> 2-Oxoglutarate + L-2,4-Diaminobutanoate (R06977, EC 2.6.1.76). Catalysed by diaminobutyrate-2-oxoglutarate transaminase: CRK57299, CRK61226.
4. L-2,4-Diaminobutanoate => N(gamma)-Acetyldiaminobutyrate. Reaction R06978. No gene is listed for this step.
5. N(gamma)-Acetyldiaminobutyrate => Ectoine. N(gamma)-Acetyldiaminobutyrate <=> H2O + Ectoine (R06979, EC 4.2.1.108). Catalysed by L-ectoine synthase: CRK58153, CRK58858, CRK62140.

Isoleucine biosynthesis, pyruvate => 2-oxobutanoate (module M00535, partly present):
1. Pyruvate => (R)-2-Methylmalate. Reaction R07399. No gene is listed for this step.
2. (R)-2-Methylmalate => 2-Methylmaleate. (R)-2-Methylmalate <=> 2-Methylmaleate + H2O (R03896, EC 4.2.1.35). Catalysed by 3-isopropylmalate/(R)-2-methylmalate dehydratase large subunit: CRK58734; 3-isopropylmalate/(R)-2-methylmalate dehydratase small subunit: CRK58733.
3. 2-Methylmaleate => D-erythro-3-Methylmalate. 2-Methylmaleate + H2O <=> D-erythro-3-Methylmalate (R03898, EC 4.2.1.35). Catalysed by 3-isopropylmalate/(R)-2-methylmalate dehydratase large subunit: CRK58734; 3-isopropylmalate/(R)-2-methylmalate dehydratase small subunit: CRK58733.
4. D-erythro-3-Methylmalate => 2-Oxobutanoate. 2-Oxobutanoate + CO2 + NADH + H+ <=> D-erythro-3-Methylmalate + NAD+ (R00994, EC 1.1.1.85). Catalysed by 3-isopropylmalate dehydrogenase: CRK58879.

Further reactions:
- 2-Oxoglutarate => Succinyl-CoA. 2 Reduced ferredoxin + Succinyl-CoA + CO2 + 2 H+ <=> 2 Oxidized ferredoxin + 2-Oxoglutarate + CoA (R01197, EC 1.2.7.11, 1.2.7.3). Catalysed by 2-oxoglutarate/2-oxoacid ferredoxin oxidoreductase subunit alpha: CRK60108; 2-oxoglutarate/2-oxoacid ferredoxin oxidoreductase subunit beta: CRK60109.
- 2-Oxoglutarate => Succinyl-CoA. 2-Oxoglutarate + CoA + NAD+ <=> Succinyl-CoA + CO2 + NADH + H+ (R08549, EC 1.2.1.105). Catalysed by dihydrolipoyl dehydrogenase: CRK55660, CRK58309; multifunctional 2-oxoglutarate metabolism enzyme: CRK59650.
- 2-Oxoadipate => Glutaryl-CoA. 2-Oxoadipate + CoA + NAD+ <=> Glutaryl-CoA + CO2 + NADH + H+ (R01933, EC 1.2.1.-). Catalysed by dihydrolipoyl dehydrogenase: CRK55660, CRK58309.
- Pyruvate => Acetyl-CoA. Pyruvate + CoA + NAD+ <=> Acetyl-CoA + CO2 + NADH + H+ (R00209, EC 1.2.1.104). Catalysed by pyruvate dehydrogenase E1 component: CRK55641; dihydrolipoyl dehydrogenase: CRK55660, CRK58309; pyruvate dehydrogenase E2 component (dihydrolipoyllysine-residue acetyltransferase): CRK55659.
- Pyruvate => Acetyl-CoA. 2 Reduced ferredoxin + Acetyl-CoA + CO2 + 2 H+ <=> 2 Oxidized ferredoxin + Pyruvate + CoA (R01196, EC 1.2.7.11). Catalysed by 2-oxoglutarate/2-oxoacid ferredoxin oxidoreductase subunit alpha: CRK60108; 2-oxoglutarate/2-oxoacid ferredoxin oxidoreductase subunit beta: CRK60109.
- 3-Methyl-2-oxobutanoic acid => 2-Methylpropanoyl-CoA. 3-Methyl-2-oxobutanoic acid + CoA + NAD+ <=> 2-Methylpropanoyl-CoA + CO2 + NADH + H+ (R01210, EC 1.2.1.25). Catalysed by 2-oxoisovalerate dehydrogenase E1 component subunit alpha: CRK60587; 2-oxoisovalerate dehydrogenase E1 component subunit beta: CRK60588; dihydrolipoyl dehydrogenase: CRK55660, CRK58309; 2-oxoisovalerate dehydrogenase E2 component (dihydrolipoyl transacylase): CRK60589.
- 2-Oxobutanoate <=> (S)-2-Aminobutanoate. (S)-2-Aminobutanoate + 2-Oxoglutarate <=> 2-Oxobutanoate + L-Glutamate (R10991, EC 2.6.1.42). Catalysed by branched-chain amino acid aminotransferase: CRK55664, CRK56749, CRK57281.
- (S)-3-Methyl-2-oxopentanoic acid => (S)-2-Methylbutanoyl-CoA. (S)-3-Methyl-2-oxopentanoic acid + CoA + NAD+ <=> (S)-2-Methylbutanoyl-CoA + CO2 + NADH + H+ (R03171, EC 1.2.1.25). Catalysed by 2-oxoisovalerate dehydrogenase E1 component subunit alpha: CRK60587; 2-oxoisovalerate dehydrogenase E1 component subunit beta: CRK60588; dihydrolipoyl dehydrogenase: CRK55660, CRK58309; 2-oxoisovalerate dehydrogenase E2 component (dihydrolipoyl transacylase): CRK60589.
- alpha-Isopropylmalate => (2R,3S)-3-Isopropylmalate. (2R,3S)-3-Isopropylmalate <=> alpha-Isopropylmalate (R10170, EC 4.2.1.33). Catalysed by 3-isopropylmalate/(R)-2-methylmalate dehydratase large subunit: CRK58734; 3-isopropylmalate/(R)-2-methylmalate dehydratase small subunit: CRK58733.
- (2R,3S)-3-Isopropylmalate => 4-Methyl-2-oxopentanoate. (2R,3S)-3-Isopropylmalate + NAD+ <=> 4-Methyl-2-oxopentanoate + CO2 + NADH + H+ (R10052, EC 1.1.1.85). Catalysed by 3-isopropylmalate dehydrogenase: CRK58879.
- 4-Methyl-2-oxopentanoate <=> L-Leucine. L-Leucine + 2-Oxoglutarate <=> 4-Methyl-2-oxopentanoate + L-Glutamate (R01090, EC 2.6.1.42). Catalysed by branched-chain amino acid aminotransferase: CRK55664, CRK56749, CRK57281.
- 4-Methyl-2-oxopentanoate => 3-Methylbutanoyl-CoA. 4-Methyl-2-oxopentanoate + CoA + NAD+ <=> 3-Methylbutanoyl-CoA + CO2 + NADH + H+ (R01651, EC 1.2.1.25). Catalysed by 2-oxoisovalerate dehydrogenase E1 component subunit alpha: CRK60587; 2-oxoisovalerate dehydrogenase E1 component subunit beta: CRK60588; dihydrolipoyl dehydrogenase: CRK55660, CRK58309; 2-oxoisovalerate dehydrogenase E2 component (dihydrolipoyl transacylase): CRK60589.
- L-Alanine <=> Pyruvate. L-Alanine + Glyoxylate <=> Pyruvate + Glycine (R00369, EC 2.6.1.44). Catalysed by alanine-glyoxylate transaminase / serine-glyoxylate transaminase / serine-pyruvate transaminase: CRK58092.
- 2-(2'-Methylthio)ethylmalic acid <=> 3-(2'-Methylthio)ethylmalic acid (R08620, EC 4.2.1.170). Catalysed by 3-isopropylmalate/(R)-2-methylmalate dehydratase large subunit: CRK58734.
- Links 2-Oxo-5-methylthiopentanoic acid and Homomethionine. 2-Oxo-5-methylthiopentanoic acid + L-Amino acid <=> Homomethionine + 2-Oxo acid (R08622, EC 2.6.1.-). Catalysed by branched-chain amino acid aminotransferase: CRK55664, CRK56749, CRK57281.
- 2-(3'-Methylthio)propylmalic acid <=> 3-(3'-Methylthio)propylmalic acid (R08624, EC 4.2.1.170). Catalysed by 3-isopropylmalate/(R)-2-methylmalate dehydratase large subunit: CRK58734.
- Links 2-Oxo-6-methylthiohexanoic acid and Dihomomethionine. 2-Oxo-6-methylthiohexanoic acid + L-Amino acid <=> Dihomomethionine + 2-Oxo acid (R08626, EC 2.6.1.-). Catalysed by branched-chain amino acid aminotransferase: CRK55664, CRK56749, CRK57281.
- 2-(4'-Methylthio)butylmalic acid <=> 3-(4'-Methylthio)butylmalic acid (R08628, EC 4.2.1.170). Catalysed by 3-isopropylmalate/(R)-2-methylmalate dehydratase large subunit: CRK58734.
- 2-(5'-Methylthio)pentylmalic acid <=> 3-(5'-Methylthio)pentylmalic acid (R08634, EC 4.2.1.170). Catalysed by 3-isopropylmalate/(R)-2-methylmalate dehydratase large subunit: CRK58734.
- 2-(6'-Methylthio)hexylmalic acid <=> 3-(6'-Methylthio)hexylmalic acid (R08641, EC 4.2.1.170). Catalysed by 3-isopropylmalate/(R)-2-methylmalate dehydratase large subunit: CRK58734.
- 2-(7'-Methylthio)heptylmalic acid <=> 3-(7'-Methylthio)heptylmalic acid (R08645, EC 4.2.1.170). Catalysed by 3-isopropylmalate/(R)-2-methylmalate dehydratase large subunit: CRK58734.

Modules complete in this genome:
- Valine/isoleucine biosynthesis, pyruvate => valine / 2-oxobutanoate => isoleucine (M00019)
- Ornithine biosynthesis, glutamate => ornithine (M00028)
- Citrate cycle, first carbon oxidation, oxaloacetate => 2-oxoglutarate (M00010)
- Citrate cycle, second carbon oxidation, 2-oxoglutarate => oxaloacetate (M00011)
- Leucine biosynthesis, 2-oxoisovalerate => 2-oxoisocaproate (M00432)
- Pyruvate oxidation, pyruvate => acetyl-CoA (M00307)
